A KEGG organism pathway
Organism: Helicobacter pylori 51 (Prokaryotes > Bacteria > Campylobacterota > Helicobacter)
Derived from the reference map by orthology, which does not show that the pathway is active here.

[Reaction sequence 1 (genes listed for only part of it)]
1. alpha-D-Glucose => alpha-D-Glucose 6-phosphate. ATP + alpha-D-Glucose <=> ADP + alpha-D-Glucose 6-phosphate (R01786, EC 2.7.1.2). Catalysed by glucokinase: glk (KHP_1003).
2. alpha-D-Glucose 6-phosphate <=> D-Fructose 6-phosphate (R13199, EC 5.3.1.9). Catalysed by glucose-6-phosphate isomerase: pgi (KHP_1062).
3. D-Fructose 6-phosphate => D-Fructose 1,6-bisphosphate. Reaction R00756 or R05805. No gene is listed for this step.
4. D-Fructose 1,6-bisphosphate <=> Glycerone phosphate + D-Glyceraldehyde 3-phosphate (R01068, EC 4.1.2.13). Catalysed by fructose-bisphosphate aldolase, class II: fba (KHP_0173).
5. Glycerone phosphate <=> D-Glyceraldehyde 3-phosphate. D-Glyceraldehyde 3-phosphate <=> Glycerone phosphate (R01015, EC 5.3.1.1). Catalysed by triosephosphate isomerase (TIM): tpi (KHP_0193).
6. D-Glyceraldehyde 3-phosphate <=> 3-Phospho-D-glyceroyl phosphate. D-Glyceraldehyde 3-phosphate + Orthophosphate + NAD+ <=> 3-Phospho-D-glyceroyl phosphate + NADH + H+ (R01061, EC 1.2.1.12). Catalysed by glyceraldehyde 3-phosphate dehydrogenase (phosphorylating): gap (KHP_0055), gap (KHP_0859).
7. 3-Phospho-D-glyceroyl phosphate <=> 3-Phospho-D-glycerate. ATP + 3-Phospho-D-glycerate <=> ADP + 3-Phospho-D-glyceroyl phosphate (R01512, EC 2.7.2.3). Catalysed by phosphoglycerate kinase: pgk (KHP_0056).
8. 3-Phospho-D-glycerate <=> 2-Phospho-D-glycerate. 2-Phospho-D-glycerate <=> 3-Phospho-D-glycerate (R01518, EC 5.4.2.12). Catalysed by 2,3-bisphosphoglycerate-independent phosphoglycerate mutase: pgm (KHP_0907).
9. 2-Phospho-D-glycerate <=> Phosphoenolpyruvate. 2-Phospho-D-glycerate <=> Phosphoenolpyruvate + H2O (R00658, EC 4.2.1.11). Catalysed by enolase 1/2/3: eno (KHP_0153).
10. Phosphoenolpyruvate => Pyruvate. Reaction R00200. No gene is listed for this step.

[Further reactions]
- D-Fructose 1,6-bisphosphate => D-Fructose 6-phosphate. D-Fructose 1,6-bisphosphate + H2O <=> D-Fructose 6-phosphate + Orthophosphate (R00762, EC 3.1.3.11). Catalysed by fructose-1,6-bisphosphatase I: fbp (KHP_1402).
- Pyruvate <=> Acetyl-CoA. 2 Reduced ferredoxin + Acetyl-CoA + CO2 + 2 H+ <=> 2 Oxidized ferredoxin + Pyruvate + CoA (R01196, EC 1.2.7.11). Catalysed by 2-oxoglutarate/2-oxoacid ferredoxin oxidoreductase subunit alpha: oorA (KHP_0728); 2-oxoglutarate/2-oxoacid ferredoxin oxidoreductase subunit beta: oorB (KHP_0727).
- beta-D-Glucose => beta-D-Glucose 6-phosphate. ATP + beta-D-Glucose <=> ADP + beta-D-Glucose 6-phosphate (R01600, EC 2.7.1.2). Catalysed by glucokinase: glk.
- alpha-D-Glucose 6-phosphate <=> beta-D-Glucose 6-phosphate (R02739, EC 5.3.1.9). Catalysed by glucose-6-phosphate isomerase: pgi.
- alpha-D-Glucose 6-phosphate <=> beta-D-Fructose 6-phosphate (R02740, EC 5.3.1.9). Catalysed by glucose-6-phosphate isomerase: pgi.
- Pyruvate <=> Phosphoenolpyruvate. ATP + Pyruvate + H2O <=> AMP + Phosphoenolpyruvate + Orthophosphate (R00199, EC 2.7.9.2). Catalysed by pyruvate, water dikinase: ppsA (KHP_0121).
- Acetate => Acetyl-CoA. ATP + Acetate + CoA <=> AMP + Diphosphate + Acetyl-CoA (R00235, EC 6.2.1.1). Catalysed by acetyl-CoA synthetase: acoE (KHP_0390).
- Ethanol <=> Acetaldehyde. Ethanol + NADP+ <=> Acetaldehyde + NADPH + H+ (R00746, EC 1.1.1.2). Catalysed by alcohol dehydrogenase (NADP+): cad (KHP_1004).
- D-Glucose 1-phosphate <=> alpha-D-Glucose 6-phosphate (R00959, EC 5.4.2.2). Catalysed by phosphomannomutase / phosphoglucomutase: manB (KHP_1171).

[Compounds on the reference map, across all species]
Pyruvate; Acetyl-CoA; D-Glucose; Acetate; Oxaloacetate; Thiamin diphosphate; Phosphoenolpyruvate; Acetaldehyde; D-Fructose 6-phosphate; D-Glucose 1-phosphate; Glycerone phosphate; D-Glyceraldehyde 3-phosphate; (S)-Lactate; 3-Phospho-D-glycerate; beta-D-Glucose; 3-Phospho-D-glyceroyl phosphate; alpha-D-Glucose; D-Fructose 1,6-bisphosphate; Ethanol; 2-Phospho-D-glycerate; alpha-D-Glucose 6-phosphate; 2,3-Bisphospho-D-glycerate; beta-D-Glucose 6-phosphate; Salicin; 2-(alpha-Hydroxyethyl)thiamine diphosphate; Arbutin; Arbutin 6-phosphate; Salicin 6-phosphate; Enzyme N6-(lipoyl)lysine; Enzyme N6-(dihydrolipoyl)lysine; [Dihydrolipoyllysine-residue acetyltransferase] S-acetyldihydrolipoyllysine

The pathway described above: Glycolysis / Gluconeogenesis - Helicobacter pylori 51
KEGG pathway hpd00010
Class: Metabolism > Carbohydrate metabolism

Glycolysis is the process of converting glucose into pyruvate and generating small amounts of ATP (energy) and NADH (reducing power). It is a central pathway that produces important precursor metabolites: six-carbon compounds of glucose-6P and fructose-6P and three-carbon compounds of glycerone-P, glyceraldehyde-3P, glycerate-3P, phosphoenolpyruvate, and pyruvate. Acetyl-CoA, another important precursor metabolite, is produced by oxidative decarboxylation of pyruvate. When the enzyme genes of this pathway are examined in completely sequenced genomes, the reaction steps of three-carbon compounds from glycerone-P to pyruvate form a conserved core module, which is found in almost all organisms and which sometimes contains operon structures in bacterial genomes. Gluconeogenesis is a synthesis pathway of glucose from noncarbohydrate precursors. It is essentially a reversal of glycolysis with minor variations of alternative paths.

[Modules complete in this genome]
- Pyruvate oxidation, pyruvate => acetyl-CoA (M00307)

[Related pathways]
- Citrate cycle (TCA cycle); Pentose phosphate pathway; Starch and sucrose metabolism; Pyruvate metabolism; Propanoate metabolism; Carbon fixation by Calvin cycle
